Nucleotide Metabolism in Escherichia coli (genome 562.22334)
Subsystem of BiGGr 562_22334, a genome-scale metabolic model of Escherichia coli (genome 562.22334). It holds 9 reactions and 9 genes.
The model file names no subsystems; reactions are grouped by the subsystem or pathway that their identifiers have in BiGG, VMH, KEGG or MetaCyc, so a group may be only a fragment of its pathway.

1. cytidine kinase (GTP)
   cytidine + GTP(4-) => cytidine 5'-monophosphate(2-) + GDP(3-) + hydron  (cytosol)
   Genes: ECAIKINI_00876

2. deoxyuridine phosphorylase
   2'-deoxyuridine + phosphate <=> 2-deoxy-alpha-D-ribose 1-phosphate(2-) + uracil  (cytosol)
   Genes: ECAIKINI_03306 or ECAIKINI_03308

3. purine-nucleoside phosphorylase (Deoxyadenosine)
   2'-deoxyadenosine + phosphate <=> 2-deoxy-alpha-D-ribose 1-phosphate(2-) + adenine  (cytosol)
   Genes: ECAIKINI_03308

4. uridine kinase (ATP:Uridine)
   ATP(4-) + uridine => ADP(3-) + hydron + uridine 5'-monophosphate(2-)  (cytosol)
   Genes: ECAIKINI_00876

5. Nucleoside triphosphate pyrophosphorylase (gtp)
   GTP(4-) + H2O => guanosine 5'-monophosphate(2-) + hydron + diphosphate(3-)  (cytosol)
   Genes: ECAIKINI_03429 or ECAIKINI_01611

6. ADPribose diphosphatase
   ADP-D-ribose(2-) + H2O => adenosine 5'-monophosphate(2-) + 2 hydron + D-ribofuranose 5-phosphate(2-)  (cytosol)
   Genes: ECAIKINI_02264 or ECAIKINI_01927

7. Nucleoside triphosphate pyrophosphorylase (itp)
   H2O + ITP(4-) => hydron + IMP(2-) + diphosphate(3-)  (cytosol)
   Genes: ECAIKINI_01828

8. Nucleoside triphosphate pyrophosphorylase (xtp)
   H2O + XTP(4-) => hydron + diphosphate(3-) + 5'-xanthylate(2-)  (cytosol)
   Genes: ECAIKINI_01828

9. pyridoxamine kinase
   ATP(4-) + pyridoxaminium(1+) => ADP(3-) + hydron + pyridoxamine 5'-phosphate(1-)  (cytosol)
   Genes: ECAIKINI_01260

Genes: ECAIKINI_00876, ECAIKINI_03306, ECAIKINI_03308, ECAIKINI_03429, ECAIKINI_01611, ECAIKINI_02264, ECAIKINI_01927, ECAIKINI_01828, ECAIKINI_01260